A KEGG organism pathway
Organism: Limnohabitans sp. 103DPR2 (Prokaryotes > Bacteria > Betaproteobacteria > Limnohabitans) (part 1 of 2)
Derived from the reference map by orthology, which does not show that the pathway is active here.

Reaction sequence 1
Step 1: D-Fructose 6-phosphate + D-Glyceraldehyde 3-phosphate <=> D-Erythrose 4-phosphate + D-Xylulose 5-phosphate (R01067, EC 2.2.1.1). Catalysed by transketolase: tktA (L103DPR2_00257), tktB (L103DPR2_00945), dxs_1 (L103DPR2_00946).
Step 2: D-Erythrose 4-phosphate + D-Fructose 6-phosphate <=> Sedoheptulose 7-phosphate + D-Glyceraldehyde 3-phosphate. Sedoheptulose 7-phosphate + D-Glyceraldehyde 3-phosphate <=> D-Erythrose 4-phosphate + D-Fructose 6-phosphate (R08575, EC 2.2.1.2). Catalysed by transaldolase: tal (L103DPR2_00684).
Step 3: Sedoheptulose 7-phosphate + D-Glyceraldehyde 3-phosphate <=> D-Ribose 5-phosphate + D-Xylulose 5-phosphate (R01641, EC 2.2.1.1). Catalysed by transketolase: tktA, tktB, dxs_1.
Step 4: D-Xylulose 5-phosphate <=> D-Ribulose 5-phosphate. D-Ribulose 5-phosphate <=> D-Xylulose 5-phosphate (R01529, EC 5.1.3.1). Catalysed by ribulose-phosphate 3-epimerase: rpe (L103DPR2_00485).
Step 5: D-Ribulose 5-phosphate <=> D-Ribose 5-phosphate. D-Ribose 5-phosphate <=> D-Ribulose 5-phosphate (R01056, EC 5.3.1.6). Catalysed by ribose 5-phosphate isomerase A: rpiA (L103DPR2_01858).

Reaction sequence 2
Step 1: 3,4-Dihydroxyphenylacetate <=> 2-Hydroxy-5-carboxymethylmuconate semialdehyde. 3,4-Dihydroxyphenylacetate + Oxygen <=> 2-Hydroxy-5-carboxymethylmuconate semialdehyde (R03303, EC 1.13.11.15). Catalysed by 3,4-dihydroxyphenylacetate 2,3-dioxygenase: hpcB (L103DPR2_00427).
Step 2: 2-Hydroxy-5-carboxymethylmuconate semialdehyde <=> 5-Carboxymethyl-2-hydroxymuconate. 2-Hydroxy-5-carboxymethylmuconate semialdehyde + NAD+ + H2O <=> 5-Carboxymethyl-2-hydroxymuconate + NADH + H+ (R04418, EC 1.1.1.312, 1.2.1.60). Catalysed by 5-carboxymethyl-2-hydroxymuconic-semialdehyde dehydrogenase: betB_1 (L103DPR2_00426); 2-hydroxy-4-carboxymuconate semialdehyde hemiacetal dehydrogenase: ligC (L103DPR2_01499).
Step 3: 5-Carboxymethyl-2-hydroxymuconate <=> 5-Carboxy-2-oxohept-3-enedioate (R04379, EC 5.3.3.10). Catalysed by 5-carboxymethyl-2-hydroxymuconate isomerase: hpcD (L103DPR2_00428).
Step 4: 5-Carboxy-2-oxohept-3-enedioate <=> 2-Hydroxyhepta-2,4-dienedioate. 5-Carboxy-2-oxohept-3-enedioate <=> 2-Hydroxyhepta-2,4-dienedioate + CO2 (R04380, EC 4.1.1.68). Catalysed by 5-oxopent-3-ene-1,2,5-tricarboxylate decarboxylase / 2-hydroxyhepta-2,4-diene-1,7-dioate isomerase: hpcE_1 (L103DPR2_00424), hpcE_2 (L103DPR2_00425).
Step 5: 2-Hydroxyhepta-2,4-dienedioate <=> 2-Oxohept-3-enedioate. 2-Oxohept-3-enedioate <=> 2-Hydroxyhepta-2,4-dienedioate (R04134, EC 5.3.3.-). Catalysed by 5-oxopent-3-ene-1,2,5-tricarboxylate decarboxylase / 2-hydroxyhepta-2,4-diene-1,7-dioate isomerase: hpcE_1, hpcE_2.

Reaction sequence 3
Step 1: Phthalate <=> cis-4,5-Dihydroxycyclohexa-1(6),2-diene-1,2-dicarboxylate. Phthalate + Oxygen + NADH + H+ <=> cis-4,5-Dihydroxycyclohexa-1(6),2-diene-1,2-dicarboxylate + NAD+ (R03630, EC 1.14.12.7). Catalysed by phthalate 4,5-dioxygenase: pht3_1 (L103DPR2_00195), pht3_2 (L103DPR2_00198), pht3_3 (L103DPR2_02573); phthalate 4,5-dioxygenase reductase component: pht2 (L103DPR2_02574).
Step 2: cis-4,5-Dihydroxycyclohexa-1(6),2-diene-1,2-dicarboxylate <=> 4,5-Dihydroxyphthalate. cis-4,5-Dihydroxycyclohexa-1(6),2-diene-1,2-dicarboxylate + NAD+ <=> 4,5-Dihydroxyphthalate + NADH + H+ (R05275, EC 1.3.1.64). Catalysed by phthalate 4,5-cis-dihydrodiol dehydrogenase: pht4_1 (L103DPR2_01699), pht4_2 (L103DPR2_02575).
Step 3: 4,5-Dihydroxyphthalate <=> 3,4-Dihydroxybenzoate. 4,5-Dihydroxyphthalate <=> 3,4-Dihydroxybenzoate + CO2 (R01635, EC 4.1.1.55). Catalysed by 4,5-dihydroxyphthalate decarboxylase: pht5_1 (L103DPR2_01692), pht5_3 (L103DPR2_02571).

Reaction sequence 4
Step 1: Phosphoenolpyruvate + CO2 <=> Oxaloacetate. Orthophosphate + Oxaloacetate <=> H2O + Phosphoenolpyruvate + CO2 (R00345, EC 4.1.1.31). Catalysed by phosphoenolpyruvate carboxylase: ppc (L103DPR2_02448).
Step 2: Oxaloacetate <=> (S)-Malate. (S)-Malate + NAD+ <=> Oxaloacetate + NADH + H+ (R00342, EC 1.1.1.37). Catalysed by malate dehydrogenase: mdh (L103DPR2_02396).

Reaction sequence 5 (genes listed for only part of it)
Step 1: beta-D-Glucose 6-phosphate <=> D-Glucono-1,5-lactone 6-phosphate. beta-D-Glucose 6-phosphate + NADP+ <=> D-Glucono-1,5-lactone 6-phosphate + NADPH + H+ (R02736, EC 1.1.1.363, 1.1.1.49). Catalysed by glucose-6-phosphate 1-dehydrogenase: zwf (L103DPR2_00683). Alternatively: beta-D-Glucose 6-phosphate + NAD+ <=> D-Glucono-1,5-lactone 6-phosphate + NADH + H+ (R10907, EC 1.1.1.363). Catalysed by glucose-6-phosphate 1-dehydrogenase: zwf.
Step 2: D-Glucono-1,5-lactone 6-phosphate <=> 6-Phospho-D-gluconate. Reaction R02035. No gene is listed for this step.
Step 3: 6-Phospho-D-gluconate <=> D-Ribulose 5-phosphate. 6-Phospho-D-gluconate + NADP+ <=> D-Ribulose 5-phosphate + CO2 + NADPH + H+ (R01528, EC 1.1.1.44). Catalysed by 6-phosphogluconate dehydrogenase: gndA (L103DPR2_02775). Alternatively: 6-Phospho-D-gluconate + NAD+ <=> D-Ribulose 5-phosphate + CO2 + NADH + H+ (R10221, EC 1.1.1.343). Catalysed by 6-phosphogluconate dehydrogenase: gndA.
Step 4: D-Ribulose 5-phosphate <=> D-Xylulose 5-phosphate. Reaction R01529 (rpe), as in step 4 of reaction sequence 1.
Step 5: From the product of step 3: D-Ribulose 5-phosphate <=> D-Ribose 5-phosphate. Reaction R01056 (rpiA), as in step 5 of reaction sequence 1.
Step 6: D-Ribose 5-phosphate + D-Xylulose 5-phosphate <=> Sedoheptulose 7-phosphate + D-Glyceraldehyde 3-phosphate. Reaction R01641 (tktA, tktB, dxs_1), as in step 3 of reaction sequence 1.
Step 7: Sedoheptulose 7-phosphate + D-Glyceraldehyde 3-phosphate <=> D-Erythrose 4-phosphate + D-Fructose 6-phosphate. Reaction R08575 (tal), as in step 2 of reaction sequence 1.
Step 8: D-Erythrose 4-phosphate + D-Xylulose 5-phosphate <=> D-Fructose 6-phosphate + D-Glyceraldehyde 3-phosphate. Reaction R01067 (tktA, tktB, dxs_1), as in step 1 of reaction sequence 1.
Step 9: D-Fructose 6-phosphate <=> alpha-D-Glucose 6-phosphate. alpha-D-Glucose 6-phosphate <=> D-Fructose 6-phosphate (R13199, EC 5.3.1.9). Catalysed by glucose-6-phosphate isomerase: pgi (L103DPR2_00685).
Step 10: alpha-D-Glucose 6-phosphate <=> beta-D-Glucose 6-phosphate (R02739, EC 5.1.3.15, 5.3.1.9). Catalysed by glucose-6-phosphate 1-epimerase: yeaD (L103DPR2_00740); glucose-6-phosphate isomerase: pgi.

Reaction sequence 6 (genes listed for only part of it)
Step 1: CO2 + D-Ribulose 1,5-bisphosphate <=> 3-Phospho-D-glycerate. Reaction R00024. No gene is listed for this step.
Step 2: 3-Phospho-D-glycerate <=> 3-Phospho-D-glyceroyl phosphate. ATP + 3-Phospho-D-glycerate <=> ADP + 3-Phospho-D-glyceroyl phosphate (R01512, EC 2.7.2.3). Catalysed by phosphoglycerate kinase: pgk (L103DPR2_00207).
Step 3: 3-Phospho-D-glyceroyl phosphate <=> D-Glyceraldehyde 3-phosphate. D-Glyceraldehyde 3-phosphate + Orthophosphate + NAD+ <=> 3-Phospho-D-glyceroyl phosphate + NADH + H+ (R01061, EC 1.2.1.12). Catalysed by glyceraldehyde 3-phosphate dehydrogenase (phosphorylating): gapA (L103DPR2_00258).
Step 4: D-Glyceraldehyde 3-phosphate <=> Glycerone phosphate (R01015, EC 5.3.1.1). Catalysed by triosephosphate isomerase (TIM): tpiA (L103DPR2_01362).
Step 5: D-Glyceraldehyde 3-phosphate + Glycerone phosphate <=> D-Fructose 1,6-bisphosphate. D-Fructose 1,6-bisphosphate <=> Glycerone phosphate + D-Glyceraldehyde 3-phosphate (R01068, EC 4.1.2.13). Catalysed by fructose-bisphosphate aldolase, class II: fda (L103DPR2_00166).
Step 6: D-Fructose 1,6-bisphosphate <=> D-Fructose 6-phosphate. D-Fructose 1,6-bisphosphate + H2O <=> D-Fructose 6-phosphate + Orthophosphate (R00762, EC 3.1.3.11). Catalysed by fructose-1,6-bisphosphatase I: fbp_3 (L103DPR2_02352).
Step 7: D-Fructose 6-phosphate + D-Glyceraldehyde 3-phosphate <=> D-Erythrose 4-phosphate + D-Xylulose 5-phosphate. Reaction R01067 (tktA, tktB, dxs_1), as in step 1 of reaction sequence 1.
Step 8: D-Erythrose 4-phosphate + Glycerone phosphate <=> Sedoheptulose 1,7-bisphosphate. Sedoheptulose 1,7-bisphosphate <=> Glycerone phosphate + D-Erythrose 4-phosphate (R01829, EC 4.1.2.13). Catalysed by fructose-bisphosphate aldolase, class II: fda.
Step 9: From the product of step 7: D-Erythrose 4-phosphate + D-Fructose 6-phosphate <=> Sedoheptulose 7-phosphate + D-Glyceraldehyde 3-phosphate. Reaction R08575 (tal), as in step 2 of reaction sequence 1.
Step 10: From the product of step 8: Sedoheptulose 1,7-bisphosphate <=> Sedoheptulose 7-phosphate. Reaction R01845. No gene is listed for this step.
Step 11: Sedoheptulose 7-phosphate + D-Glyceraldehyde 3-phosphate <=> D-Ribose 5-phosphate + D-Xylulose 5-phosphate. Reaction R01641 (tktA, tktB, dxs_1), as in step 3 of reaction sequence 1.
Step 12: D-Ribose 5-phosphate <=> D-Ribulose 5-phosphate. Reaction R01056 (rpiA), as in step 5 of reaction sequence 1.
Step 13: From the product of step 11: D-Xylulose 5-phosphate <=> D-Ribulose 5-phosphate. Reaction R01529 (rpe), as in step 4 of reaction sequence 1.
Step 14: D-Ribulose 5-phosphate <=> D-Ribulose 1,5-bisphosphate. Reaction R01523. No gene is listed for this step.

Reaction sequence 7 (genes listed for only part of it)
Step 1: Acetyl-CoA <=> Pyruvate. Reaction R01196 or R10866. No gene is listed for this step.
Step 2: Pyruvate <=> Phosphoenolpyruvate. ATP + Pyruvate + H2O <=> AMP + Phosphoenolpyruvate + Orthophosphate (R00199, EC 2.7.9.2). Catalysed by pyruvate, water dikinase: ppsA (L103DPR2_02032).
Step 3: Phosphoenolpyruvate <=> Oxaloacetate. Reaction R00345 (ppc), as in step 1 of reaction sequence 4.
Step 4: Oxaloacetate <=> (S)-Malate. Reaction R00342 (mdh), as in step 2 of reaction sequence 4.
Step 5: (S)-Malate <=> Fumarate. (S)-Malate <=> Fumarate + H2O (R01082, EC 4.2.1.2). Catalysed by fumarate hydratase, class I: fumB (L103DPR2_02154).
Step 6: Fumarate <=> Succinate. Quinone + Succinate <=> Hydroquinone + Fumarate (R02164, EC 1.3.5.1). Catalysed by succinate dehydrogenase flavoprotein subunit: sdhA (L103DPR2_02400); succinate dehydrogenase iron-sulfur subunit: sdhB (L103DPR2_02401); succinate dehydrogenase cytochrome b subunit: sdhC (L103DPR2_02398); succinate dehydrogenase membrane anchor subunit: sdhD (L103DPR2_02399).
Step 7: Succinate <=> Succinyl-CoA. ATP + Succinate + CoA <=> ADP + Orthophosphate + Succinyl-CoA (R00405, EC 6.2.1.5). Catalysed by succinyl-CoA synthetase alpha subunit: sucD (L103DPR2_00271); succinyl-CoA synthetase beta subunit: sucC (L103DPR2_00270).
Step 8: Succinyl-CoA <=> 2-Oxoglutarate. Reaction R01197. No gene is listed for this step.
Step 9: 2-Oxoglutarate <=> Isocitrate. Isocitrate + NADP+ <=> 2-Oxoglutarate + CO2 + NADPH + H+ (R00267, EC 1.1.1.42). Catalysed by isocitrate dehydrogenase: icd_1 (L103DPR2_01697), icd_2 (L103DPR2_01965).
Step 10: Isocitrate <=> cis-Aconitate. Isocitrate <=> cis-Aconitate + H2O (R01900, EC 4.2.1.3). Catalysed by aconitate hydratase 2 / 2-methylisocitrate dehydratase: acnB (L103DPR2_02393).
Step 11: cis-Aconitate <=> Citrate. Citrate <=> cis-Aconitate + H2O (R01325, EC 4.2.1.3). Catalysed by aconitate hydratase 2 / 2-methylisocitrate dehydratase: acnB.
Step 12: Citrate <=> (3S)-Citryl-CoA. Reaction R01322. No gene is listed for this step.
Step 13: (3S)-Citryl-CoA <=> Oxaloacetate + Acetyl-CoA. Reaction R00354. No gene is listed for this step.

Reaction sequence 8
Step 1: Phenylacetic acid <=> Phenylacetyl-CoA. ATP + Phenylacetic acid + CoA <=> AMP + Diphosphate + Phenylacetyl-CoA (R02539, EC 6.2.1.30). Catalysed by phenylacetate-CoA ligase: paaK (L103DPR2_02583).
Step 2: Phenylacetyl-CoA <=> 2-(1,2-Epoxy-1,2-dihydrophenyl)acetyl-CoA. Phenylacetyl-CoA + Oxygen + NADPH + H+ <=> 2-(1,2-Epoxy-1,2-dihydrophenyl)acetyl-CoA + H2O + NADP+ (R09838, EC 1.14.13.149). Catalysed by ring-1,2-phenylacetyl-CoA epoxidase subunit PaaA: paaA (L103DPR2_02819); ring-1,2-phenylacetyl-CoA epoxidase subunit PaaB: paaB (L103DPR2_02820); ring-1,2-phenylacetyl-CoA epoxidase subunit PaaC: paaC (L103DPR2_02821); ring-1,2-phenylacetyl-CoA epoxidase subunit PaaD: paaD (L103DPR2_02822); ring-1,2-phenylacetyl-CoA epoxidase subunit PaaE: paaE (L103DPR2_02823).
Step 3: 2-(1,2-Epoxy-1,2-dihydrophenyl)acetyl-CoA <=> 2-Oxepin-2(3H)-ylideneacetyl-CoA (R09837, EC 5.3.3.18). Catalysed by 2-(1,2-epoxy-1,2-dihydrophenyl)acetyl-CoA isomerase: paaG_3 (L103DPR2_02585).
Step 4: 2-Oxepin-2(3H)-ylideneacetyl-CoA <=> 3-Oxo-5,6-dehydrosuberyl-CoA semialdehyde. 2-Oxepin-2(3H)-ylideneacetyl-CoA + H2O <=> 3-Oxo-5,6-dehydrosuberyl-CoA semialdehyde (R09836, EC 3.3.2.12). Catalysed by oxepin-CoA hydrolase / 3-oxo-5,6-dehydrosuberyl-CoA semialdehyde dehydrogenase: paaZ (L103DPR2_01516).
Step 5: 3-Oxo-5,6-dehydrosuberyl-CoA semialdehyde <=> 3-Oxo-5,6-dehydrosuberyl-CoA. 3-Oxo-5,6-dehydrosuberyl-CoA semialdehyde + NADP+ + H2O <=> 3-Oxo-5,6-dehydrosuberyl-CoA + NADPH + H+ (R09820, EC 1.2.1.91). Catalysed by oxepin-CoA hydrolase / 3-oxo-5,6-dehydrosuberyl-CoA semialdehyde dehydrogenase: paaZ.
Step 6: 3-Oxo-5,6-dehydrosuberyl-CoA <=> 5-Carboxy-2-pentenoyl-CoA. 3-Oxo-5,6-dehydrosuberyl-CoA + CoA <=> 5-Carboxy-2-pentenoyl-CoA + Acetyl-CoA (R09839, EC 2.3.1.223). Catalysed by 2-(1,2-epoxy-1,2-dihydrophenyl)acetyl-CoA isomerase: paaG_3.
Step 7: 5-Carboxy-2-pentenoyl-CoA <=> (3S)-3-Hydroxyadipyl-CoA. 5-Carboxy-2-pentenoyl-CoA + H2O <=> (3S)-3-Hydroxyadipyl-CoA (R06942, EC 4.2.1.17). Catalysed by enoyl-CoA hydratase: echA8_2 (L103DPR2_02586).
Step 8: (3S)-3-Hydroxyadipyl-CoA <=> 3-Oxoadipyl-CoA. (3S)-3-Hydroxyadipyl-CoA + NAD+ <=> 3-Oxoadipyl-CoA + NADH + H+ (R06941, EC 1.1.1.157). Catalysed by 3-hydroxybutyryl-CoA dehydrogenase: mmgB (L103DPR2_00107), paaH (L103DPR2_01874).
Step 9: 3-Oxoadipyl-CoA <=> Succinyl-CoA. Succinyl-CoA + Acetyl-CoA <=> CoA + 3-Oxoadipyl-CoA (R00829, EC 2.3.1.16, 2.3.1.174). Catalysed by acetyl-CoA acyltransferase: fadA (L103DPR2_01798); 3-oxoadipyl-CoA thiolase: pcaF (L103DPR2_02543).

Reaction sequence 9 (genes listed for only part of it)
Step 1: Glycine <=> L-Serine. 5,10-Methylenetetrahydrofolate + Glycine + H2O <=> Tetrahydrofolate + L-Serine (R00945, EC 2.1.2.1). Catalysed by glycine hydroxymethyltransferase: glyA2 (L103DPR2_02222).
Step 2: L-Serine <=> Hydroxypyruvate. L-Serine + Glyoxylate <=> Hydroxypyruvate + Glycine (R00588, EC 2.6.1.45). Catalysed by alanine-glyoxylate transaminase / serine-glyoxylate transaminase / serine-pyruvate transaminase: L103DPR2_01971.
Step 3: Hydroxypyruvate <=> D-Glycerate. D-Glycerate + NAD+ <=> Hydroxypyruvate + NADH + H+ (R01388, EC 1.1.1.81). Catalysed by glyoxylate/hydroxypyruvate/2-ketogluconate reductase: ghrB_2 (L103DPR2_02136); glyoxylate/hydroxypyruvate reductase: ghrA (L103DPR2_00021).
Step 4: D-Glycerate <=> 2-Phospho-D-glycerate. D-Glycerate + ATP <=> 2-Phospho-D-glycerate + ADP (R08572, EC 2.7.1.165). Catalysed by glycerate 2-kinase: ttuD (L103DPR2_01162).
Step 5: 2-Phospho-D-glycerate <=> Phosphoenolpyruvate. 2-Phospho-D-glycerate <=> Phosphoenolpyruvate + H2O (R00658, EC 4.2.1.11). Catalysed by enolase 1/2/3: eno (L103DPR2_01420).
Step 6: Phosphoenolpyruvate <=> Oxaloacetate. Reaction R00345 (ppc), as in step 1 of reaction sequence 4.
Step 7: Oxaloacetate <=> (S)-Malate. Reaction R00342 (mdh), as in step 2 of reaction sequence 4.
Step 8: (S)-Malate <=> L-Malyl-CoA. Reaction R01256. No gene is listed for this step.
Step 9: L-Malyl-CoA <=> Glyoxylate. Reaction R00473. No gene is listed for this step.
Step 10: Glyoxylate <=> Glycine. Reaction R00588 (L103DPR2_01971), as in step 2 of reaction sequence 9.

Reaction sequence 10 (genes listed for only part of it)
Step 1: D-Gluconic acid <=> 2-Dehydro-3-deoxy-D-gluconate. Reaction R01538. No gene is listed for this step.
Step 2: 2-Dehydro-3-deoxy-D-gluconate <=> 2-Dehydro-3-deoxy-6-phospho-D-gluconate. ATP + 2-Dehydro-3-deoxy-D-gluconate <=> ADP + 2-Dehydro-3-deoxy-6-phospho-D-gluconate (R01541, EC 2.7.1.45). Catalysed by 2-dehydro-3-deoxygluconokinase: kdgK_3 (L103DPR2_02534).
Step 3: 2-Dehydro-3-deoxy-6-phospho-D-gluconate <=> D-Glyceraldehyde 3-phosphate + Pyruvate (R05605, EC 4.1.2.14). Catalysed by 2-dehydro-3-deoxyphosphogluconate aldolase / (4S)-4-hydroxy-2-oxoglutarate aldolase: eda (L103DPR2_01304).
Step 4: D-Glyceraldehyde 3-phosphate <=> 3-Phospho-D-glyceroyl phosphate. Reaction R01061 (gapA), as in step 3 of reaction sequence 6.
Step 5: 3-Phospho-D-glyceroyl phosphate <=> 3-Phospho-D-glycerate. Reaction R01512 (pgk), as in step 2 of reaction sequence 6.

Reaction sequence 11 (genes listed for only part of it)
Step 1: S,S-Dimethyl-beta-propiothetin <=> 3-(Methylthio)propanoate. Reaction R10333. No gene is listed for this step.
Step 2: 3-(Methylthio)propanoate <=> 3-(Methylthio)propanoyl-CoA. ATP + 3-(Methylthio)propanoate + CoA <=> AMP + Diphosphate + 3-(Methylthio)propanoyl-CoA (R10820, EC 6.2.1.44). Catalysed by 3-(methylthio)propionyl---CoA ligase: L103DPR2_01805, L103DPR2_02640.
Step 3: 3-(Methylthio)propanoyl-CoA <=> 3-(Methylthio)acryloyl-CoA. 3-(Methylthio)propanoyl-CoA + Acceptor <=> 3-(Methylthio)acryloyl-CoA + Reduced acceptor (R11130, EC 1.3.99.41). Catalysed by 3-(methylsulfanyl)propanoyl-CoA dehydrogenase: mmgC_3 (L103DPR2_00637), acrC_1 (L103DPR2_01453).
Step 4: 3-(Methylthio)acryloyl-CoA <=> Methanethiol + Acetaldehyde. 3-(Methylthio)acryloyl-CoA + 2 H2O <=> Acetaldehyde + Methanethiol + CoA + CO2 (R10936, EC 4.2.1.155). Catalysed by (methylthio)acryloyl-CoA hydratase: paaF_3 (L103DPR2_01477).

Reaction sequence 12 (genes listed for only part of it)
Step 1: Nitrate <=> Nitrite. Nitrite + Acceptor + H2O <=> Nitrate + Reduced acceptor (R00798, EC 1.7.99.-). Catalysed by nitrate reductase / nitrite oxidoreductase, alpha subunit: narG (L103DPR2_02670); nitrate reductase / nitrite oxidoreductase, beta subunit: narH (L103DPR2_02671); nitrate reductase gamma subunit: narV (L103DPR2_02673). Alternatively: Nitrate + Hydroquinone <=> Nitrite + Quinone + H2O (R09497, EC 1.7.5.1). Catalysed by nitrate reductase / nitrite oxidoreductase, alpha subunit: narG; nitrate reductase / nitrite oxidoreductase, beta subunit: narH; nitrate reductase gamma subunit: narV.
Step 2: Nitrite <=> Ammonia. Reaction R00787 or R05712. No gene is listed for this step.

Further reactions
* Acetyl-CoA <=> Malonyl-CoA. ATP + Acetyl-CoA + HCO3- <=> ADP + Orthophosphate + Malonyl-CoA (R00742, EC 6.4.1.2). Catalysed by acetyl-CoA carboxylase, biotin carboxylase subunit: accC (L103DPR2_02732); acetyl-CoA carboxylase carboxyl transferase subunit alpha: accA (L103DPR2_02213); acetyl-CoA carboxylase carboxyl transferase subunit beta: accD (L103DPR2_02415); acetyl-CoA carboxylase biotin carboxyl carrier protein: yngHB (L103DPR2_01955), accB (L103DPR2_02733).
* 3-Hydroxypropionyl-CoA <=> Propenoyl-CoA. 3-Hydroxypropionyl-CoA <=> Propenoyl-CoA + H2O (R03045, EC 4.2.1.17). Catalysed by enoyl-CoA hydratase: echA8_2.
* Propanoyl-CoA <=> (S)-Methylmalonyl-CoA. ATP + Propanoyl-CoA + HCO3- <=> ADP + Orthophosphate + (S)-Methylmalonyl-CoA (R01859, EC 6.4.1.3). Catalysed by propionyl-CoA carboxylase alpha subunit: accA1_2 (L103DPR2_01583); propionyl-CoA carboxylase beta subunit: accD5 (L103DPR2_01582).
* (R)-Methylmalonyl-CoA <=> Succinyl-CoA (R00833, EC 5.4.99.2). Catalysed by methylmalonyl-CoA mutase: scpA_3 (L103DPR2_01580).
* Crotonoyl-CoA <=> (S)-3-Hydroxybutanoyl-CoA. (S)-3-Hydroxybutanoyl-CoA <=> Crotonoyl-CoA + H2O (R03026, EC 4.2.1.17). Catalysed by enoyl-CoA hydratase: echA8_2.
* (S)-3-Hydroxybutanoyl-CoA <=> Acetoacetyl-CoA. (S)-3-Hydroxybutanoyl-CoA + NAD+ <=> Acetoacetyl-CoA + NADH + H+ (R01975, EC 1.1.1.35). Catalysed by 3-hydroxyacyl-CoA dehydrogenase: fadB_1 (L103DPR2_01799).
* Acetoacetyl-CoA <=> Acetyl-CoA. 2 Acetyl-CoA <=> CoA + Acetoacetyl-CoA (R00238, EC 2.3.1.16, 2.3.1.9). Catalysed by acetyl-CoA C-acetyltransferase: thlA_1 (L103DPR2_00031), bktB_1 (L103DPR2_01475), thlA_2 (L103DPR2_01575), bktB_2 (L103DPR2_02293); acetyl-CoA acyltransferase: fadA.
* Acetoacetyl-CoA <=> (R)-3-Hydroxybutanoyl-CoA. (R)-3-Hydroxybutanoyl-CoA + NADP+ <=> Acetoacetyl-CoA + NADPH + H+ (R01977, EC 1.1.1.36). Catalysed by acetoacetyl-CoA reductase: phbB (L103DPR2_01576).
* Oxaloacetate + Acetyl-CoA <=> Citrate. Citrate + CoA <=> Acetyl-CoA + H2O + Oxaloacetate (R00351, EC 2.3.3.1). Catalysed by citrate synthase: gltA_2 (L103DPR2_02403).
* Isocitrate <=> Oxalosuccinate. Isocitrate + NADP+ <=> Oxalosuccinate + NADPH + H+ (R01899, EC 1.1.1.42). Catalysed by isocitrate dehydrogenase: icd_1, icd_2.
* Oxalosuccinate <=> 2-Oxoglutarate. Oxalosuccinate <=> 2-Oxoglutarate + CO2 (R00268, EC 1.1.1.42). Catalysed by isocitrate dehydrogenase: icd_1, icd_2.
* 2-Oxoglutarate <=> L-Glutamate. L-Glutamate + NADP+ + H2O <=> 2-Oxoglutarate + Ammonia + NADPH + H+ (R00248, EC 1.4.1.13). Catalysed by glutamate synthase (NADPH) large chain: gltB_1 (L103DPR2_00722); glutamate synthase (NADPH) small chain: gltB_2 (L103DPR2_00723).
* 5-Oxopentanoate <=> Glutarate. 5-Oxopentanoate + NAD+ + H2O <=> Glutarate + NADH + H+ (R02401, EC 1.2.1.20). Catalysed by succinate-semialdehyde dehydrogenase / glutarate-semialdehyde dehydrogenase: gabD (L103DPR2_02250).
* Glutarate <=> Glutaryl-CoA. Glutarate + Succinyl-CoA <=> Glutaryl-CoA + Succinate (R13035, EC 2.8.3.-). Catalysed by glutaryl-CoA transferase: bbsF_1 (L103DPR2_00373).
* Glutaryl-CoA <=> Crotonoyl-CoA. Glutaryl-CoA + Electron-transferring flavoprotein <=> Crotonoyl-CoA + Reduced electron-transferring flavoprotein + CO2 (R02488, EC 1.3.8.6). Catalysed by glutaryl-CoA dehydrogenase: L103DPR2_01296.
* trans-3-Hydroxycinnamate <=> trans-2,3-Dihydroxycinnamate. trans-3-Hydroxycinnamate + Oxygen + NADH + H+ <=> trans-2,3-Dihydroxycinnamate + H2O + NAD+ (R06787, EC 1.14.13.127). Catalysed by 3-(3-hydroxy-phenyl)propionate hydroxylase: mhpA_1 (L103DPR2_02457), mhpA_2 (L103DPR2_02630).
* 2-Hydroxy-6-ketononatrienedioate <=> 2-Hydroxy-2,4-pentadienoate. 2-Hydroxy-6-ketononatrienedioate + H2O <=> 2-Hydroxy-2,4-pentadienoate + Fumarate (R06789, EC 3.7.1.14). Catalysed by 2-hydroxy-6-oxonona-2,4-dienedioate hydrolase: mhpC (L103DPR2_02271).
* Acetate <=> Acetyl-CoA. ATP + Acetate + CoA <=> AMP + Diphosphate + Acetyl-CoA (R00235, EC 6.2.1.1). Catalysed by acetyl-CoA synthetase: acsA_3 (L103DPR2_02152), acsA_4 (L103DPR2_02348).
* 10-Formyltetrahydrofolate <=> 5,10-Methenyltetrahydrofolate. 5,10-Methenyltetrahydrofolate + H2O <=> 10-Formyltetrahydrofolate + H+ (R01655, EC 3.5.4.9). Catalysed by methylenetetrahydrofolate dehydrogenase (NADP+) / methenyltetrahydrofolate cyclohydrolase: folD (L103DPR2_01856).
* 5,10-Methenyltetrahydrofolate <=> 5,10-Methylenetetrahydrofolate. 5,10-Methylenetetrahydrofolate + NADP+ <=> 5,10-Methenyltetrahydrofolate + NADPH (R01220, EC 1.5.1.5). Catalysed by methylenetetrahydrofolate dehydrogenase (NADP+) / methenyltetrahydrofolate cyclohydrolase: folD.
* 5,10-Methylenetetrahydrofolate <=> 5-Methyltetrahydrofolate. 5-Methyltetrahydrofolate + NAD+ <=> 5,10-Methylenetetrahydrofolate + NADH + H+ (R07168, EC 1.5.1.54). Catalysed by methylenetetrahydrofolate reductase (NADH): metF (L103DPR2_02824).
* Naphthalene <=> cis-1,2-Dihydronaphthalene-1,2-diol. Naphthalene + Oxygen + NADH + H+ <=> cis-1,2-Dihydronaphthalene-1,2-diol + NAD+ (R02968, EC 1.14.12.12). Catalysed by naphthalene 1,2-dioxygenase ferredoxin component: ndoA (L103DPR2_01956).
* Nicotinate <=> 6-Hydroxynicotinate. Nicotinate + H2O + 2 Ferricytochrome <=> 6-Hydroxynicotinate + 2 Ferrocytochrome + 2 H+ (R09473, EC 1.17.2.1). Catalysed by nicotinate dehydrogenase subunit A: nicA_1 (L103DPR2_00173), nicA_2 (L103DPR2_00692); nicotinate dehydrogenase subunit B: nicB_1 (L103DPR2_00172).
* 2,5-Dihydroxypyridine <=> N-Formylmaleamic acid. 2,5-Dihydroxypyridine + Oxygen <=> N-Formylmaleamic acid (R09125, EC 1.13.11.9). Catalysed by 2,5-dihydroxypyridine 5,6-dioxygenase: nicX (L103DPR2_00582).
* (2R)-3-Sulfolactate <=> 3-Sulfopyruvate. (2R)-3-Sulfolactate + NAD+ <=> 3-Sulfopyruvate + NADH + H+ (R07136, EC 1.1.1.337, 1.1.1.37). Catalysed by malate dehydrogenase: mdh; L-2-hydroxycarboxylate dehydrogenase (NAD+): yjmC (L103DPR2_01654).
* L-Aspartate <=> 4-Phospho-L-aspartate. ATP + L-Aspartate <=> ADP + 4-Phospho-L-aspartate (R00480, EC 2.7.2.4). Catalysed by aspartate kinase: lysC (L103DPR2_02211).
* 4-Phospho-L-aspartate <=> L-Aspartate 4-semialdehyde. L-Aspartate 4-semialdehyde + Orthophosphate + NADP+ <=> 4-Phospho-L-aspartate + NADPH + H+ (R02291, EC 1.2.1.11). Catalysed by aspartate-semialdehyde dehydrogenase: asd (L103DPR2_02409).
* 3-Oxopropanoate <=> Acetyl-CoA. 3-Oxopropanoate + CoA + NAD+ <=> Acetyl-CoA + CO2 + NADH + H+ (R00705, EC 1.2.1.18, 1.2.1.27). Catalysed by malonate-semialdehyde dehydrogenase (acetylating) / methylmalonate-semialdehyde dehydrogenase: mmsA (L103DPR2_00341).
* 3-Oxopropanoate <=> Acetyl-CoA. 3-Oxopropanoate + CoA + NADP+ <=> Acetyl-CoA + CO2 + NADPH + H+ (R00706, EC 1.2.1.18). Catalysed by malonate-semialdehyde dehydrogenase (acetylating) / methylmalonate-semialdehyde dehydrogenase: mmsA.
* 6-Phospho-D-gluconate <=> 2-Dehydro-3-deoxy-6-phospho-D-gluconate. 6-Phospho-D-gluconate <=> 2-Dehydro-3-deoxy-6-phospho-D-gluconate + H2O (R02036, EC 4.2.1.12). Catalysed by phosphogluconate dehydratase: edd (L103DPR2_01303).
* (S)-Malate <=> Pyruvate + CO2. (S)-Malate + NADP+ <=> Pyruvate + CO2 + NADPH + H+ (R00216, EC 1.1.1.40). Catalysed by malate dehydrogenase (oxaloacetate-decarboxylating)(NADP+): maeB (L103DPR2_00254).
* Sulfate <=> Adenylyl sulfate. ATP + Sulfate <=> Diphosphate + Adenylyl sulfate (R00529, EC 2.7.7.4). Catalysed by sulfate adenylyltransferase subunit 1: cysN (L103DPR2_01898); sulfate adenylyltransferase subunit 2: cysD (L103DPR2_01897).
* 3'-Phosphoadenylyl sulfate <=> Sulfite. Thioredoxin + 3'-Phosphoadenylyl sulfate <=> Thioredoxin disulfide + Sulfite + Adenosine 3',5'-bisphosphate (R02021, EC 1.8.4.8). Catalysed by phosphoadenosine phosphosulfate reductase: cysH (L103DPR2_01896).
* Sulfite <=> Hydrogen sulfide. Hydrogen sulfide + 3 NADP+ + 3 H2O <=> Sulfite + 3 NADPH + 3 H+ (R00858, EC 1.8.1.2). Catalysed by sulfite reductase (NADPH) hemoprotein beta-component: sir (L103DPR2_01894).
* 2-Oxo-2,3-dihydrofuran-5-acetate <=> 3-Oxoadipate. 2-Oxo-2,3-dihydrofuran-5-acetate + H2O <=> 3-Oxoadipate (R02991, EC 3.1.1.24). Catalysed by 3-oxoadipate enol-lactonase: catD (L103DPR2_01707).
* Toluene <=> Benzyl alcohol. Benzyl alcohol + 2 Oxidized ferredoxin + H2O <=> Toluene + Oxygen + 2 Reduced ferredoxin + 2 H+ (R02550, EC 1.14.15.26, 1.14.13.-). Catalysed by toluene monooxygenase electron transfer component: carAd (L103DPR2_00189).
* Thiosulfate <=> Sulfate. Thiosulfate + 5 H2O + 8 Ferricytochrome c <=> 2 Sulfate + 8 Ferrocytochrome c + 10 H+ (R10151). Catalysed by L-cysteine S-thiosulfotransferase: soxA_1 (L103DPR2_01199), soxA_2 (L103DPR2_01510); L-cysteine S-thiosulfotransferase: L103DPR2_01198; S-sulfosulfanyl-L-cysteine sulfohydrolase: yfkN (L103DPR2_01197); sulfane dehydrogenase subunit SoxC: L103DPR2_01203; sulfur-oxidizing protein SoxY: L103DPR2_01201, L103DPR2_01512; sulfur-oxidizing protein SoxZ: L103DPR2_01200, L103DPR2_01511; S-disulfanyl-L-cysteine oxidoreductase SoxD: L103DPR2_01202.
* Salicylate <=> 2,5-Dihydroxybenzoate. Salicylate + NADH + Oxygen + H+ <=> 2,5-Dihydroxybenzoate + NAD+ + H2O (R07709, EC 1.14.13.172). Catalysed by naphthalene 1,2-dioxygenase ferredoxin component: ndoA; salicylate 5-hydroxylase large subunit: nagG_2 (L103DPR2_01958); salicylate 5-hydroxylase small subunit: nagH (L103DPR2_01957).
* Salicylate <=> 2,5-Dihydroxybenzoate. Salicylate + NADPH + Oxygen + H+ <=> 2,5-Dihydroxybenzoate + NADP+ + H2O (R07710, EC 1.14.13.172). Catalysed by naphthalene 1,2-dioxygenase ferredoxin component: ndoA; salicylate 5-hydroxylase large subunit: nagG_2; salicylate 5-hydroxylase small subunit: nagH.
* Hydrogen sulfide <=> Sulfur. Hydrogen sulfide + 2 Ferricytochrome c <=> Sulfur + 2 Ferrocytochrome c + 2 H+ (R09499, EC 1.8.2.3). Catalysed by sulfide dehydrogenase [flavocytochrome c] flavoprotein chain: fccB (L103DPR2_01211); cytochrome subunit of sulfide dehydrogenase: fccA (L103DPR2_01212).
* (Z)-But-2-ene-1,2,3-tricarboxylate <=> (2S,3R)-3-Hydroxybutane-1,2,3-tricarboxylate. (2S,3R)-3-Hydroxybutane-1,2,3-tricarboxylate <=> (Z)-But-2-ene-1,2,3-tricarboxylate + H2O (R04425, EC 4.2.1.99). Catalysed by aconitate hydratase 2 / 2-methylisocitrate dehydratase: acnB.
* Acetaldehyde <=> Acetate. Acetaldehyde + NAD+ + H2O <=> Acetate + NADH + H+ (R00710, EC 1.2.1.3). Catalysed by aldehyde dehydrogenase (NAD+): puuC (L103DPR2_01550).
* Glycolate <=> Glyoxylate. Glycolate + NADP+ <=> Glyoxylate + NADPH + H+ (R00465, EC 1.1.1.79). Catalysed by glyoxylate/hydroxypyruvate/2-ketogluconate reductase: ghrB_2; glyoxylate/hydroxypyruvate reductase: ghrA.
* Glycolate <=> Glyoxylate. Glycolate + Oxygen <=> Glyoxylate + Hydrogen peroxide (R00475, EC 1.1.3.15). Catalysed by glycolate dehydrogenase FAD-linked subunit: L103DPR2_00441; glycolate dehydrogenase FAD-binding subunit: L103DPR2_00333; glycolate dehydrogenase iron-sulfur subunit: lutA (L103DPR2_00334).
* Glycolate <=> Glyoxylate. Glycolate + Acceptor <=> Glyoxylate + Reduced acceptor (R00476, EC 1.1.99.14). Catalysed by glycolate dehydrogenase FAD-linked subunit: L103DPR2_00441; glycolate dehydrogenase FAD-binding subunit: L103DPR2_00333; glycolate dehydrogenase iron-sulfur subunit: lutA.
* Succinate + 2-Hydroxy-2,4-pentadienoate <=> 2-Hydroxy-6-oxonona-2,4-diene-1,9-dioate. 2-Hydroxy-2,4-pentadienoate + Succinate <=> 2-Hydroxy-6-oxonona-2,4-diene-1,9-dioate + H2O (R02603, EC 3.7.1.14). Catalysed by 2-hydroxy-6-oxonona-2,4-dienedioate hydrolase: mhpC.
* Fumarate + Acetoacetate <=> 4-Fumarylacetoacetate. Acetoacetate + Fumarate <=> 4-Fumarylacetoacetate + H2O (R01364, EC 3.7.1.2). Catalysed by fumarylacetoacetate (FAA) hydrolase: L103DPR2_00447.
* (S)-Malate <=> Glyoxylate. (S)-Malate + CoA <=> Acetyl-CoA + H2O + Glyoxylate (R00472, EC 2.3.3.9). Catalysed by malate synthase: glcB (L103DPR2_00602).
* Pyruvate <=> Phosphoenolpyruvate. ATP + Pyruvate <=> ADP + Phosphoenolpyruvate (R00200, EC 2.7.1.40). Catalysed by pyruvate kinase: pykA (L103DPR2_00168).
* Phosphonoacetaldehyde <=> Phosphonoacetate. Phosphonoacetaldehyde + NAD+ + H2O <=> Phosphonoacetate + NADH + H+ (R04251, EC 1.2.1.-). Catalysed by phosphonoacetaldehyde dehydrogenase: safD (L103DPR2_01229).
* Phosphonoacetate <=> Acetate. Phosphonoacetate + H2O <=> Acetate + Orthophosphate (R00318, EC 3.11.1.2). Catalysed by phosphonoacetate hydrolase: phnA (L103DPR2_01228).
* Pyruvate <=> Acetyl-CoA. Pyruvate + CoA + NAD+ <=> Acetyl-CoA + CO2 + NADH + H+ (R00209, EC 1.2.1.104). Catalysed by pyruvate dehydrogenase E1 component: aceE (L103DPR2_01853); dihydrolipoyl dehydrogenase: lpd (L103DPR2_01845), lpdA (L103DPR2_01851); pyruvate dehydrogenase E2 component (dihydrolipoyllysine-residue acetyltransferase): aceF (L103DPR2_01852).
* Pyruvate + Succinate semialdehyde <=> 2,4-Dihydroxyhept-2-enedioate. Succinate semialdehyde + Pyruvate <=> 2,4-Dihydroxyhept-2-enedioate (R01647, EC 4.1.2.52). Catalysed by 4-hydroxy-2-oxoheptanedioate aldolase: bphF (L103DPR2_00430), hpcH (L103DPR2_02532).
* Succinate semialdehyde <=> Succinate. Succinate semialdehyde + NAD+ + H2O <=> Succinate + NADH + H+ (R00713, EC 1.2.1.16). Catalysed by succinate-semialdehyde dehydrogenase / glutarate-semialdehyde dehydrogenase: gabD.
* Succinate semialdehyde <=> Succinate. Succinate semialdehyde + NADP+ + H2O <=> Succinate + NADPH + H+ (R00714, EC 1.2.1.16, 1.2.1.79). Catalysed by succinate-semialdehyde dehydrogenase / glutarate-semialdehyde dehydrogenase: gabD.
* (S)-3-Hydroxybutanoyl-CoA <=> Acetoacetyl-CoA. (S)-3-Hydroxybutanoyl-CoA + NADP+ <=> Acetoacetyl-CoA + NADPH + H+ (R01976, EC 1.1.1.157). Catalysed by 3-hydroxybutyryl-CoA dehydrogenase: mmgB, paaH.
* Oxaloacetate <=> Phosphoenolpyruvate. GTP + Oxaloacetate <=> GDP + Phosphoenolpyruvate + CO2 (R00431, EC 4.1.1.32). Catalysed by phosphoenolpyruvate carboxykinase (GTP): pckG (L103DPR2_00322).
* Oxaloacetate <=> Phosphoenolpyruvate. ITP + Oxaloacetate <=> IDP + Phosphoenolpyruvate + CO2 (R00726, EC 4.1.1.32). Catalysed by phosphoenolpyruvate carboxykinase (GTP): pckG.
* L-Glutamate <=> L-Glutamine. 2 L-Glutamate + NADP+ <=> L-Glutamine + 2-Oxoglutarate + NADPH + H+ (R00114, EC 1.4.1.13). Catalysed by glutamate synthase (NADPH) large chain: gltB_1; glutamate synthase (NADPH) small chain: gltB_2.
* 2-Oxoglutarate <=> Succinyl-CoA. 2-Oxoglutarate + CoA + NAD+ <=> Succinyl-CoA + CO2 + NADH + H+ (R08549, EC 1.2.1.105). Catalysed by 2-oxoglutarate dehydrogenase E1 component: sucA (L103DPR2_01847); dihydrolipoyl dehydrogenase: lpd, lpdA; 2-oxoglutarate dehydrogenase E2 component (dihydrolipoamide succinyltransferase): sucB (L103DPR2_01846).
* L-Glutamate <=> L-Glutamyl-tRNA(Glu). tRNA(Glu) + L-Glutamate + ATP <=> L-Glutamyl-tRNA(Glu) + Diphosphate + AMP (R05578, EC 6.1.1.17). Catalysed by glutamyl-tRNA synthetase: gltX (L103DPR2_02334).
* L-Glutamyl-tRNA(Glu) <=> (S)-4-Amino-5-oxopentanoate. L-Glutamyl-tRNA(Glu) + NADPH + H+ <=> (S)-4-Amino-5-oxopentanoate + tRNA(Glu) + NADP+ (R04109, EC 1.2.1.70). Catalysed by glutamyl-tRNA reductase: hemA_1 (L103DPR2_00790), hemA_2 (L103DPR2_01016).
* (S)-4-Amino-5-oxopentanoate <=> 5-Aminolevulinate. 5-Aminolevulinate <=> (S)-4-Amino-5-oxopentanoate (R02272, EC 5.4.3.8). Catalysed by glutamate-1-semialdehyde 2,1-aminomutase: hemL (L103DPR2_02562).
* 5-Aminolevulinate <=> Porphobilinogen. 2 5-Aminolevulinate <=> Porphobilinogen + 2 H2O (R00036, EC 4.2.1.24). Catalysed by porphobilinogen synthase: hemB_1 (L103DPR2_00347), hemB_2 (L103DPR2_00966).
* Porphobilinogen <=> Hydroxymethylbilane. 4 Porphobilinogen + H2O <=> Hydroxymethylbilane + 4 Ammonia (R00084, EC 2.5.1.61). Catalysed by hydroxymethylbilane synthase: hemC_1 (L103DPR2_00965), hemC_2 (L103DPR2_02447).

Name of this pathway: Microbial metabolism in diverse environments - Limnohabitans sp. 103DPR2
KEGG pathway lim01120
Class: Pathway map
